Pathway: Fatty acid metabolism - Clostridium botulinum H04402 065
KEGG pathway cbj01212
Organism: Clostridium botulinum H04402 065 (Prokaryotes > Bacteria > Clostridia > Clostridium)
Projected from a reference pathway through KEGG orthologs, so not all of it need apply to this organism.
Class: Pathway map

## Fatty acid biosynthesis, elongation (module M00083, complete in this genome)
(1) Acetyl-[acyl-carrier protein] + Malonyl-[acyl-carrier protein] => Acetoacetyl-[acp]. Acetyl-[acyl-carrier protein] + Malonyl-[acyl-carrier protein] <=> Acetoacetyl-[acp] + CO2 + Acyl-carrier protein (R04355, EC 2.3.1.179). Catalysed by 3-oxoacyl-[acyl-carrier-protein] synthase II: H04402_03698.
(2) Acetoacetyl-[acp] => (3R)-3-Hydroxybutanoyl-[acyl-carrier protein]. (3R)-3-Hydroxybutanoyl-[acyl-carrier protein] + NADP+ <=> Acetoacetyl-[acp] + NADPH + H+ (R04533, EC 1.1.1.100). Catalysed by 3-oxoacyl-[acyl-carrier protein] reductase: H04402_00525, H04402_03699.
(3) (3R)-3-Hydroxybutanoyl-[acyl-carrier protein] => But-2-enoyl-[acyl-carrier protein]. (3R)-3-Hydroxybutanoyl-[acyl-carrier protein] <=> But-2-enoyl-[acyl-carrier protein] + H2O (R04428, EC 4.2.1.59). Catalysed by 3-hydroxyacyl-[acyl-carrier-protein] dehydratase: H04402_03696.
(4) But-2-enoyl-[acyl-carrier protein] => Butyryl-[acp]. Butyryl-[acp] + NAD+ <=> But-2-enoyl-[acyl-carrier protein] + NADH + H+ (R04429, EC 1.3.1.9). Catalysed by enoyl-[acyl-carrier protein] reductase II: H04402_03701.
(5) Butyryl-[acp] + Malonyl-[acyl-carrier protein] => 3-Oxohexanoyl-[acp]. Butyryl-[acp] + Malonyl-[acyl-carrier protein] <=> 3-Oxohexanoyl-[acp] + CO2 + Acyl-carrier protein (R04952, EC 2.3.1.179). Catalysed by 3-oxoacyl-[acyl-carrier-protein] synthase II: H04402_03698.
(6) 3-Oxohexanoyl-[acp] => (3R)-3-Hydroxyhexanoyl-[acyl-carrier protein]. (3R)-3-Hydroxyhexanoyl-[acyl-carrier protein] + NADP+ <=> 3-Oxohexanoyl-[acp] + NADPH + H+ (R04953, EC 1.1.1.100). Catalysed by 3-oxoacyl-[acyl-carrier protein] reductase: H04402_00525, H04402_03699.
(7) (3R)-3-Hydroxyhexanoyl-[acyl-carrier protein] => trans-Hex-2-enoyl-[acp]. (3R)-3-Hydroxyhexanoyl-[acyl-carrier protein] <=> trans-Hex-2-enoyl-[acp] + H2O (R04954, EC 4.2.1.59). Catalysed by 3-hydroxyacyl-[acyl-carrier-protein] dehydratase: H04402_03696.
(8) trans-Hex-2-enoyl-[acp] => Hexanoyl-[acp]. Hexanoyl-[acp] + NAD+ <=> trans-Hex-2-enoyl-[acp] + NADH + H+ (R04955, EC 1.3.1.9). Catalysed by enoyl-[acyl-carrier protein] reductase II: H04402_03701.
(9) Hexanoyl-[acp] + Malonyl-[acyl-carrier protein] => 3-Oxooctanoyl-[acp]. Hexanoyl-[acp] + Malonyl-[acyl-carrier protein] <=> 3-Oxooctanoyl-[acp] + CO2 + Acyl-carrier protein (R04957, EC 2.3.1.179). Catalysed by 3-oxoacyl-[acyl-carrier-protein] synthase II: H04402_03698.
(10) 3-Oxooctanoyl-[acp] => (3R)-3-Hydroxyoctanoyl-[acyl-carrier protein]. (3R)-3-Hydroxyoctanoyl-[acyl-carrier protein] + NADP+ <=> 3-Oxooctanoyl-[acp] + NADPH + H+ (R04536, EC 1.1.1.100). Catalysed by 3-oxoacyl-[acyl-carrier protein] reductase: H04402_00525, H04402_03699.
(11) (3R)-3-Hydroxyoctanoyl-[acyl-carrier protein] => trans-Oct-2-enoyl-[acp]. (3R)-3-Hydroxyoctanoyl-[acyl-carrier protein] <=> trans-Oct-2-enoyl-[acp] + H2O (R04537, EC 4.2.1.59). Catalysed by 3-hydroxyacyl-[acyl-carrier-protein] dehydratase: H04402_03696.
(12) trans-Oct-2-enoyl-[acp] => Octanoyl-[acp]. Octanoyl-[acp] + NAD+ <=> trans-Oct-2-enoyl-[acp] + NADH + H+ (R04958, EC 1.3.1.9). Catalysed by enoyl-[acyl-carrier protein] reductase II: H04402_03701.
(13) Octanoyl-[acp] + Malonyl-[acyl-carrier protein] => 3-Oxodecanoyl-[acp]. Octanoyl-[acp] + Malonyl-[acyl-carrier protein] <=> 3-Oxodecanoyl-[acp] + CO2 + Acyl-carrier protein (R04960, EC 2.3.1.179). Catalysed by 3-oxoacyl-[acyl-carrier-protein] synthase II: H04402_03698.
(14) 3-Oxodecanoyl-[acp] => (3R)-3-Hydroxydecanoyl-[acyl-carrier protein]. (3R)-3-Hydroxydecanoyl-[acyl-carrier protein] + NADP+ <=> 3-Oxodecanoyl-[acp] + NADPH (R04534, EC 1.1.1.100). Catalysed by 3-oxoacyl-[acyl-carrier protein] reductase: H04402_00525, H04402_03699.
(15) (3R)-3-Hydroxydecanoyl-[acyl-carrier protein] => trans-Dec-2-enoyl-[acp]. (3R)-3-Hydroxydecanoyl-[acyl-carrier protein] <=> trans-Dec-2-enoyl-[acp] + H2O (R04535, EC 4.2.1.59). Catalysed by 3-hydroxyacyl-[acyl-carrier-protein] dehydratase: H04402_03696.
(16) trans-Dec-2-enoyl-[acp] => Decanoyl-[acp]. Decanoyl-[acp] + NAD+ <=> trans-Dec-2-enoyl-[acp] + NADH + H+ (R04961, EC 1.3.1.9). Catalysed by enoyl-[acyl-carrier protein] reductase II: H04402_03701.
(17) Decanoyl-[acp] + Malonyl-[acyl-carrier protein] => 3-Oxododecanoyl-[acp]. Decanoyl-[acp] + Malonyl-[acyl-carrier protein] <=> 3-Oxododecanoyl-[acp] + CO2 + Acyl-carrier protein (R04963, EC 2.3.1.179). Catalysed by 3-oxoacyl-[acyl-carrier-protein] synthase II: H04402_03698.
(18) 3-Oxododecanoyl-[acp] => (3R)-3-Hydroxydodecanoyl-[acyl-carrier protein]. (3R)-3-Hydroxydodecanoyl-[acyl-carrier protein] + NADP+ <=> 3-Oxododecanoyl-[acp] + NADPH + H+ (R04964, EC 1.1.1.100). Catalysed by 3-oxoacyl-[acyl-carrier protein] reductase: H04402_00525, H04402_03699.
(19) (3R)-3-Hydroxydodecanoyl-[acyl-carrier protein] => trans-Dodec-2-enoyl-[acp]. (3R)-3-Hydroxydodecanoyl-[acyl-carrier protein] <=> trans-Dodec-2-enoyl-[acp] + H2O (R04965, EC 4.2.1.59). Catalysed by 3-hydroxyacyl-[acyl-carrier-protein] dehydratase: H04402_03696.
(20) trans-Dodec-2-enoyl-[acp] => Dodecanoyl-[acyl-carrier protein]. Dodecanoyl-[acyl-carrier protein] + NAD+ <=> trans-Dodec-2-enoyl-[acp] + NADH + H+ (R04724, EC 1.3.1.9). Catalysed by enoyl-[acyl-carrier protein] reductase II: H04402_03701.
(21) Dodecanoyl-[acyl-carrier protein] + Malonyl-[acyl-carrier protein] => 3-Oxotetradecanoyl-[acp]. Dodecanoyl-[acyl-carrier protein] + Malonyl-[acyl-carrier protein] <=> 3-Oxotetradecanoyl-[acp] + CO2 + Acyl-carrier protein (R04726, EC 2.3.1.179). Catalysed by 3-oxoacyl-[acyl-carrier-protein] synthase II: H04402_03698.
(22) 3-Oxotetradecanoyl-[acp] => (3R)-3-Hydroxytetradecanoyl-[acyl-carrier protein]. (3R)-3-Hydroxytetradecanoyl-[acyl-carrier protein] + NADP+ <=> 3-Oxotetradecanoyl-[acp] + NADPH + H+ (R04566, EC 1.1.1.100). Catalysed by 3-oxoacyl-[acyl-carrier protein] reductase: H04402_00525, H04402_03699.
(23) (3R)-3-Hydroxytetradecanoyl-[acyl-carrier protein] => trans-Tetradec-2-enoyl-[acp]. (3R)-3-Hydroxytetradecanoyl-[acyl-carrier protein] <=> trans-Tetradec-2-enoyl-[acp] + H2O (R04568, EC 4.2.1.59). Catalysed by 3-hydroxyacyl-[acyl-carrier-protein] dehydratase: H04402_03696.
(24) trans-Tetradec-2-enoyl-[acp] => Tetradecanoyl-[acp]. Tetradecanoyl-[acp] + NAD+ <=> trans-Tetradec-2-enoyl-[acp] + NADH + H+ (R04966, EC 1.3.1.9). Catalysed by enoyl-[acyl-carrier protein] reductase II: H04402_03701.
(25) Tetradecanoyl-[acp] + Malonyl-[acyl-carrier protein] => 3-Oxohexadecanoyl-[acp]. Tetradecanoyl-[acp] + Malonyl-[acyl-carrier protein] <=> 3-Oxohexadecanoyl-[acp] + CO2 + Acyl-carrier protein (R04968, EC 2.3.1.179). Catalysed by 3-oxoacyl-[acyl-carrier-protein] synthase II: H04402_03698.
(26) 3-Oxohexadecanoyl-[acp] => (3R)-3-Hydroxypalmitoyl-[acyl-carrier protein]. (3R)-3-Hydroxypalmitoyl-[acyl-carrier protein] + NADP+ <=> 3-Oxohexadecanoyl-[acp] + NADPH + H+ (R04543, EC 1.1.1.100). Catalysed by 3-oxoacyl-[acyl-carrier protein] reductase: H04402_00525, H04402_03699.
(27) (3R)-3-Hydroxypalmitoyl-[acyl-carrier protein] => trans-Hexadec-2-enoyl-[acp]. (3R)-3-Hydroxypalmitoyl-[acyl-carrier protein] <=> trans-Hexadec-2-enoyl-[acp] + H2O (R04544, EC 4.2.1.59). Catalysed by 3-hydroxyacyl-[acyl-carrier-protein] dehydratase: H04402_03696.
(28) trans-Hexadec-2-enoyl-[acp] => Hexadecanoyl-[acp]. Hexadecanoyl-[acp] + NAD+ <=> trans-Hexadec-2-enoyl-[acp] + NADH + H+ (R04969, EC 1.3.1.9). Catalysed by enoyl-[acyl-carrier protein] reductase II: H04402_03701.

## Fatty acid biosynthesis, initiation (module M00082, complete in this genome)
(1) Acetyl-CoA => Malonyl-CoA. ATP + Acetyl-CoA + HCO3- <=> ADP + Orthophosphate + Malonyl-CoA (R00742, EC 6.4.1.2). Catalysed by acetyl-CoA carboxylase, biotin carboxylase subunit: H04402_03695; acetyl-CoA carboxylase carboxyl transferase subunit alpha: H04402_03693; acetyl-CoA carboxylase carboxyl transferase subunit beta: H04402_03694; acetyl-CoA carboxylase biotin carboxyl carrier protein: H04402_03697.
(2) Malonyl-CoA => Malonyl-[acyl-carrier protein]. Malonyl-CoA + Acyl-carrier protein <=> CoA + Malonyl-[acyl-carrier protein] (R01626, EC 2.3.1.39). Catalysed by [acyl-carrier-protein] S-malonyltransferase: H04402_03700.
(3) From the substrate of step 1: Acetyl-CoA => Acetyl-[acyl-carrier protein]. Reaction R01624. No gene is listed for this step.
(4) Acetyl-[acyl-carrier protein] + Malonyl-[acyl-carrier protein] => Acetoacetyl-[acp]. Reaction R04355 (H04402_03698), as in step 1 of module M00083.
* Alternative to steps 3-4: Acetyl-CoA + Malonyl-[acyl-carrier protein] => Acetoacetyl-[acp]. Acetyl-CoA + Malonyl-[acyl-carrier protein] <=> Acetoacetyl-[acp] + CoA + CO2 (R10707, EC 2.3.1.180). Catalysed by 3-oxoacyl-[acyl-carrier-protein] synthase III: H04402_00784, H04402_03703.

## Further reactions
* Hexanoyl-CoA => trans-Hex-2-enoyl-CoA. Hexanoyl-CoA + FAD <=> trans-Hex-2-enoyl-CoA + FADH2 (R04751, EC 1.3.8.1). Catalysed by butyryl-CoA dehydrogenase: H04402_03287.
* 3-Oxohexanoyl-CoA <=> Butanoyl-CoA + Acetyl-CoA. Acetyl-CoA + Butanoyl-CoA <=> CoA + 3-Oxohexanoyl-CoA (R01177, EC 2.3.1.9). Catalysed by acetyl-CoA C-acetyltransferase: H04402_03288.
* Butanoyl-CoA <=> Crotonoyl-CoA. Butanoyl-CoA + FAD <=> FADH2 + Crotonoyl-CoA (R01175, EC 1.3.8.1). Catalysed by butyryl-CoA dehydrogenase: H04402_03287.
* Acetoacetyl-CoA <=> Acetyl-CoA. 2 Acetyl-CoA <=> CoA + Acetoacetyl-CoA (R00238, EC 2.3.1.9). Catalysed by acetyl-CoA C-acetyltransferase: H04402_03288.
* Hexadecanoyl-[acp] => 3-Oxostearoyl-[acp]. Hexadecanoyl-[acp] + Malonyl-[acyl-carrier protein] <=> 3-Oxostearoyl-[acp] + Acyl-carrier protein + CO2 (R07762, EC 2.3.1.179). Catalysed by 3-oxoacyl-[acyl-carrier-protein] synthase II: H04402_03698.
* 3-Oxostearoyl-[acp] => (3R)-3-Hydroxyoctadecanoyl-[acyl-carrier protein]. 3-Oxostearoyl-[acp] + NADPH + H+ <=> (3R)-3-Hydroxyoctadecanoyl-[acyl-carrier protein] + NADP+ (R07763, EC 1.1.1.100). Catalysed by 3-oxoacyl-[acyl-carrier protein] reductase: H04402_00525, H04402_03699.
* (3R)-3-Hydroxyoctadecanoyl-[acyl-carrier protein] => (2E)-Octadecenoyl-[acp]. (3R)-3-Hydroxyoctadecanoyl-[acyl-carrier protein] <=> (2E)-Octadecenoyl-[acp] + H2O (R07764, EC 2.3.1.-, 4.2.1.-). Catalysed by 3-hydroxyacyl-[acyl-carrier-protein] dehydratase: H04402_03696.
* (2E)-Octadecenoyl-[acp] => Octadecanoyl-[acyl-carrier protein]. (2E)-Octadecenoyl-[acp] + NADH + H+ <=> Octadecanoyl-[acyl-carrier protein] + NAD+ (R07765, EC 1.3.1.9). Catalysed by enoyl-[acyl-carrier protein] reductase II: H04402_03701.

## Modules complete in this genome
* Fatty acid biosynthesis, initiation (M00082)
* Fatty acid biosynthesis, elongation (M00083)
